D-Alanine metabolism in Bacillus thuringiensis Bt407
Subsystem of Path2Models BMID000000142354, a genome-scale metabolic model of Bacillus thuringiensis Bt407. It holds 4 reactions and 8 genes.
The model assigns no subsystems; reactions are grouped by the KEGG pathway of their KEGG reaction, so a group may be only a fragment of its pathway. Arrows are two-way because the pipeline did not curate directions.

reaction | equation | compartment | EC | gene rule | PMID
D-alanine:D-alanine ligase (ADP-forming) | H(+) + D-alanyl-D-alanine + ADP + phosphate ⇌ 2 D-alanine zwitterion + ATP | intracellular | 6.3.2.4 | BTB_c02600 or BTB_c26640 | -
D-Alanine:2-oxoglutarate aminotransferase | pyruvate + D-glutamate ⇌ D-alanine zwitterion + 2-oxoglutarate | intracellular | 2.6.1.21 | BTB_c22860 or BTB_c54260 | -
alanine racemase | D-alanine zwitterion ⇌ L-alanine zwitterion | intracellular | 5.1.1.1 | BTB_c02670 or BTB_c21370 | -
D-Alanine:poly(ribitol phosphate) ligase (AMP-forming) | H(+) + diphosphate(3-) + AMP + O-D-alanyl-poly(ribitol phosphate) ⇌ D-alanine zwitterion + poly(ribitol phosphate) + ATP | intracellular | 6.1.1.13 | BTB_c14120 or BTB_c14140 | -

Genes: BTB_c02600, BTB_c26640, BTB_c22860, BTB_c54260, BTB_c02670, BTB_c21370, BTB_c14120, BTB_c14140